One subsystem of SRR9275276.asm1 (Gibbons-Lab/2021_microbiome_course_data), a genome-scale metabolic model of an organism or community that the file does not name: 6 reactions and 3 genes.
The model file names no subsystems; reactions are grouped by the subsystem or pathway that their identifiers have in BiGG, VMH, KEGG or MetaCyc, so a group may be only a fragment of its pathway.

reaction | equation | compartment | EC | gene rule | PMID
Benzoate CoA ligase | ATP + Benzoate + CoA + 4 H+ -> AMP + Benzoyl-CoA + Diphosphate | cytosol | 6.2.1.25 | k141_20_62 | -
Benzoylsuccinyl-CoA thiolase | CoA + 4 H+ + O-Succinylbenzoyl-CoA <-> Benzoyl-CoA + Succinyl-CoA | cytosol | - | - | -
Succinyl:4-hydroxybenzoate CoA transferase | 4-Hydroxybenzoate + Succinyl-CoA <-> 4 hydroxybenoyl CoA + Succinate | cytosol | - | - | -
2-[hydroxy(phenyl)methyl]-succinyl-CoA dehydrogenase | (Hydroxymethylphenyl)succinyl-CoA + NAD+ <-> H+ + NADH + O-Succinylbenzoyl-CoA | cytosol | - | k141_87_92 and k141_89_193 | -
4-hydroxybenzaldehyde dehydrogenase | 4-Hydroxybenzaldehyde + H2O + NAD+ <-> 4-Hydroxybenzoate + 2 H+ + NADH | cytosol | 1.2.1.28, 1.2.1.64 | - | -
4-hydroxybenzoate--coenzyme A ligase | 4-Hydroxybenzoate + ATP + CoA -> 4 hydroxybenoyl CoA + AMP + Diphosphate | cytosol | 6.2.1.27 | k141_20_62 | -

Genes: k141_20_62, k141_87_92, k141_89_193

Subsystem: Aromatic Compound degradation